Path2Models BMID000000141749: Ascorbate and aldarate metabolism
Organism: Chromohalobacter salexigens (strain DSM 3043 / ATCC BAA-138 / NCIMB 13768)
13 reactions and 18 genes.
The model assigns no subsystems; reactions are grouped by the KEGG pathway of their KEGG reaction, so a group may be only a fragment of its pathway. Arrows are two-way because the pipeline did not curate directions.

1. L-Gulono-1,4-lactone lactonohydrolase (MNXR5652_i), EC 3.1.1.17, 3.1.1.25
   H2O + L-gulono-1,4-lactone <=> H(+) + L-gulonate  (intracellular)
   Genes: CSAL_RS14070 [Csal_2779] or MetaCyc_GCJW_722_MONOMER or MetaCyc_GCJW_1996_MONOMER or MetaCyc_GCJW_3048_MONOMER

2. L-Arabinono-1,4-lactone lactonohydrolase (MNXR6260_i), EC 3.1.1.15
   H(+) + L-arabinonate <=> L-arabinono-1,4-lactone + H2O  (intracellular)

3. 5-Dehydro-4-deoxy-D-glucarate tartronate-semialdehyde-lyase (MNXR2674_i), EC 4.1.2.20
   pyruvate + 2-hydroxy-3-oxopropanoate <=> 5-dehydro-4-deoxy-D-glucarate(2-)  (intracellular)
   Genes: MetaCyc_GCJW_2786_MONOMER

4. D-Glucarate hydro-lyase (MNXR2675_i), EC 4.2.1.40
   H2O + 5-dehydro-4-deoxy-D-glucarate(2-) <=> D-glucarate  (intracellular)
   Genes: CSAL_RS12585 [Csal_2481] or CSAL_RS12605 [Csal_2486] or MetaCyc_GCJW_2750_MONOMER

5. D-glucarate hydro-lyase (MNXR17798_i), EC 4.2.1.40
   H2O + 2-dehydro-3-deoxy-D-glucarate(2-) <=> D-glucarate  (intracellular)
   Genes: CSAL_RS12585 [Csal_2481] or CSAL_RS12605 [Csal_2486]

6. D-Glucuronolactone:NAD+ oxidoreductase (MNXR31570_i), EC 1.2.1.3
   3 H(+) + NADH(2-) + D-glucarate <=> D-glucurono-6,3-lactone + 2 H2O + NAD(+)  (intracellular)
   Genes: CSAL_RS01745 [Csal_0348] or CSAL_RS12480 [Csal_2460] or exaC [Csal_2913]

7. UDP-glucose:NAD+ 6-oxidoreductase (MNXR24865_i), EC 1.1.1.22
   H2O + UDP-D-glucose(2-) + 2 NAD(+) <=> 3 H(+) + 2 NADH(2-) + UDP-alpha-D-glucuronate(3-)  (intracellular)
   Genes: CSAL_RS08925 [Csal_1761] or CSAL_RS09445 [Csal_1860] or MetaCyc_GCJW_2030_MONOMER

8. L-galactose:NAD+ 1-oxidoreductase (MNXR26808_i), EC 1.1.1.122, 1.1.1.316
   H(+) + NADH(2-) + L-galactono-1,4-lactone <=> L-galactopyranose + NAD(+)  (intracellular)
   Genes: CSAL_RS01850 [Csal_0369]

9. 5-Dehydro-4-deoxy-D-glucarate hydro-lyase (decarboxylating) (MNXR7639_i), EC 4.2.1.41
   H(+) + 5-dehydro-4-deoxy-D-glucarate(2-) <=> CO(2) + H2O + 2,5-dioxopentanoate  (intracellular)
   Genes: kdgD [Csal_2487] or MetaCyc_GCJW_2756_MONOMER

10. 2,5-dioxopentanoate:NADP+ 5-oxidoreductase (MNXR5727_i), EC 1.2.1.-, 1.2.1.26, 1.2.1.3
   H2O + NADP(+) + 2,5-dioxopentanoate <=> 2 H(+) + 2-oxoglutarate + NADPH  (intracellular)
   Genes: CSAL_RS01745 [Csal_0348] or CSAL_RS12480 [Csal_2460] or exaC [Csal_2913]

11. 2-Dehydro-3-deoxy-L-arabinonate hydro-lyase (MNXR7131_i), EC 4.2.1.43
   H2O + 2,5-dioxopentanoate <=> 2-dehydro-3-deoxy-L-arabinonate  (intracellular)

12. L-Arabinonate hydro-lyase (MNXR7632_i), EC 4.2.1.25
   L-arabinonate <=> 2-dehydro-3-deoxy-L-arabinonate + H2O  (intracellular)
   Genes: MetaCyc_GCJW_1411_MONOMER

13. R03277 (MNXR6097_i), EC 4.1.2.20
   pyruvate + 2-hydroxy-3-oxopropanoate <=> 2-dehydro-3-deoxy-D-glucarate(2-)  (intracellular)
   Genes: MetaCyc_GCJW_2786_MONOMER